A KEGG organism pathway
Organism: Campylobacter jejuni subsp. jejuni YH001 (Prokaryotes > Bacteria > Campylobacterota > Campylobacter)
The steps and any description are KEGG's general ones. This genome's genes are matched to them by orthology.

## Reactions
  dTDP-4-oxo-6-deoxy-D-glucose <=> dTDP-4-dehydro-beta-L-rhamnose (R06514, EC 5.1.3.13). Catalysed by dTDP-4-dehydrorhamnose 3,5-epimerase: QZ67_01569.
  1D-myo-Inositol 3-phosphate => myo-Inositol. 1D-myo-Inositol 3-phosphate + H2O <=> myo-Inositol + Orthophosphate (R01187, EC 3.1.3.25). Catalysed by myo-inositol-1(or 4)-monophosphatase: QZ67_00134.

The pathway described above: Streptomycin biosynthesis - Campylobacter jejuni subsp. jejuni YH001
KEGG pathway cjy00521
Class: Metabolism > Biosynthesis of other secondary metabolites

Streptomycin is an aminocyclitol-aminoglycoside antibiotic produced by Streptomyces griseus. Streptomycin consists of aminocyclitol (streptidine), 6-deoxyhexose (streptose), and N-methyl-L-glucosamine moieties, which are formed by independent biosynthetic pathways. All of the moieties are derived from D-glucose. The streptidine moiety is synthesized via myo-inositol, which is then oxidized at C-1 and transaminated to give scyllo-inosamine. After phosphorylation, the compound is transamidinated by arginine. The same procedure is repeated at the C-3 position. The streptose moiety is made from D-glucose via a dTDP-glucose pathway. The exact biosynthetic route for the N-methyl-L-glucosamine moiety is unknown, though the biosynthetic gene cluster have been proposed.
